2-Oxocarboxylic acid metabolism in Pseudomonas putida KT2440
Subsystem of model_ppu5 (SystemsBioinformatics/pub-data), a genome-scale metabolic model of Pseudomonas putida KT2440. It holds 8 reactions and 7 genes.

1. R01652 (4-Methyl-2-oxopentanoate+CO2<=>(2S)-2-Isopropyl-3-oxosuccinate) (007607)
   4-Methyl-2-oxopentanoate + CO2 <=> (2S)-2-Isopropyl-3-oxosuccinate  (C 00001)

2. R02291 (L-Aspartate4-semialdehyde+Orthophosphate+NADP+<=>4-Phospho-L-aspartate+NADPH+H+) (001096)
   L-Aspartate 4-semialdehyde + Orthophosphate + NADP+ <=> 4-Phospho-L-aspartate + H+ + NADPH  (C 00001)
   Genes: PP_1992

3. R00226 ((S)-2-Acetolactate+CO2<=>2Pyruvate) (002921)
   (S)-2-Acetolactate + CO2 <=> 2 Pyruvate  (C 00001)
   Genes: PP_4679 or PP_1157

4. R08648 (Pyruvate+2-Oxobutanoate<=>(S)-2-Aceto-2-hydroxybutanoate+CO2) (005514)
   2-Oxobutanoate + Pyruvate <=> (S)-2-Aceto-2-hydroxybutanoate + CO2  (C 00001)
   Genes: PP_4679 or PP_1157

5. R00258 (L-Alanine+2-Oxoglutarate<=>Pyruvate+L-Glutamate) (003191)
   2-Oxoglutarate + L-Alanine <=> L-Glutamate + Pyruvate  (C 00001)
   Genes: PP_1872

6. R01939 (L-2-Aminoadipate+2-Oxoglutarate<=>2-Oxoadipate+L-Glutamate) (006307)
   2-Oxoglutarate + L-2-Aminoadipate <=> L-Glutamate + 2-Oxoadipate  (C 00001)
   Genes: PP_2542

7. R02283 (N-Acetylornithine+2-Oxoglutarate<=>N-Acetyl-L-glutamate5-semialdehyde+L-Glutamate) (001100)
   2-Oxoglutarate + N-Acetylornithine <=> N-Acetyl-L-glutamate 5-semialdehyde + L-Glutamate  (C 00001)
   Genes: PP_0372

8. R06977 (L-Glutamate+L-Aspartate4-semialdehyde<=>2-Oxoglutarate+L-2,4-Diaminobutanoate) (010303)
   L-Aspartate 4-semialdehyde + L-Glutamate <=> 2-Oxoglutarate + L-2,4-Diaminobutanoate  (C 00001)
   Genes: PP_4223

Genes: PP_1992, PP_2542, PP_0372, PP_4223, PP_4679, PP_1157, PP_1872